AGORA2 Enterococcus faecium 7430166 3: Ubiquinone and other terpenoid-quinone biosynthesis
Organism: Enterococcus faecium 7430166 3
19 reactions and 2 genes.

- chorismate <=> Isochorismate in the cytosol. isochorismate synthase (EC 5.4.99.6), no gene assigned.
- 2-Oxoglutarate + H+ + Isochorismate <=> 2-Succinyl-6-hydroxy-2,4-cyclohexadiene-1-carboxylate + CO2 + Pyruvate in the cytosol. 2 succinyl 6 hydroxy 2 4 cyclohexadiene 1 carboxylate synthase (EC 4.2.99.20, 2.2.1.9), no gene assigned.
- 2-Succinyl-6-hydroxy-2,4-cyclohexadiene-1-carboxylate => H2O + o-Succinylbenzoate in the cytosol. O-succinylbenzoate-CoA synthase (EC 4.2.1.-), no gene assigned.
- ATP + CoA + o-Succinylbenzoate => AMP + Diphosphate + O-Succinylbenzoyl-CoA in the cytosol. o-succinylbenzoate-CoA ligase (EC 6.2.1.26), no gene assigned.
- H+ + O-Succinylbenzoyl-CoA => 1,4-Dihydroxy-2-naphthoyl-CoA + H2O in the cytosol. 1,4-dihydroxy-2-naphthoyl-CoA synthase, no gene assigned.
- 1,4-Dihydroxy-2-naphthoyl-CoA + H2O => CoA + 1,4-Dihydroxy-2-naphthoate + H+ in the cytosol. 1,4-dihydroxy-2-naphthoyl-CoA hydrolase, no gene assigned.
- 1,4-Dihydroxy-2-naphthoate + all-trans-Octaprenyl diphosphate => 2-Demethylmenaquinone 8 + CO2 + H+ + Diphosphate in the cytosol. 1,4-dihydroxy-2-naphthoate octaprenyltransferase, encoded by 1157424.3.2568.peg.
- 2-Demethylmenaquinone 8 + S-Adenosyl-L-methionine <=> S-Adenosyl-L-homocysteine + H+ + Menaquinone 8 in the cytosol. S-adenosylmethione:2-demthylmenaquinone methyltransferase (menaquinone 8), no gene assigned.
- S-Adenosyl-L-homocysteine + Menaquinol 7 + NADP+ => 2-Demethylmenaquinone 7 + S-Adenosyl-L-methionine + NADPH in the cytosol. S-adenosylmethione,2-demthylmenaquinone methyltransferase (menaquinone 7), no gene assigned.
- 2-Demethylmenaquinone 7 + CO2 + NADH + Diphosphate => 1,4-Dihydroxy-2-naphthoate + all-trans-Heptaprenyl diphosphate + NAD+ in the cytosol. 1,4-dihydroxy-2-naphthoate polyprenyltransferase (EC 2.5.1.74), no gene assigned.
- 1,4-Dihydroxy-2-naphthoate + H+ + all-trans-Octaprenyl diphosphate => 2-Demethylmenaquinol 8 + CO2 + Diphosphate in the cytosol. 1,4-dihydroxy-2-naphthoate octaprenyltransferase (EC 2.5.1.74), no gene assigned.
- 2-Demethylmenaquinol 8 + S-Adenosyl-L-methionine => S-Adenosyl-L-homocysteine + H+ + Menaquinol 8 in the cytosol. S-adenosylmethione:2-demthylmenaquinole methyltransferase (menaquinone 8) (EC 2.1.1.163), no gene assigned.
- 2-Octaprenyl-3-methyl-5-hydroxy-6-methoxy-1,4-benzoquinol + S-Adenosyl-L-methionine => S-Adenosyl-L-homocysteine + H+ + Ubiquinol-8 in the cytosol. 3-Dimethylubiquinonol 3-methyltransferase (EC 2.1.1.64), no gene assigned.
- 2-Octaprenyl-6-methoxy-1,4-benzoquinol + S-Adenosyl-L-methionine => 2-Octaprenyl-3-methyl-6-methoxy- 1,4-benzoquinol + S-Adenosyl-L-homocysteine + H+ in the cytosol. 2-Octaprenyl-6-methoxy-benzoquinol methylase (EC 2.1.1.201), no gene assigned.
- 2-Octaprenyl-3-methyl-6-methoxy- 1,4-benzoquinol + 2 ATP + 3 H2O + NAD+ => 2-Octaprenyl-3-methyl-5-hydroxy-6-methoxy-1,4-benzoquinol + 2 ADP + 3 H+ + NADH + 2 phosphate in the cytosol. 2-Octaprenyl-3-methyl-6-methoxy-1,4-benzoquinol hydroxylase (anaerobic) (EC 1.14.13.-), no gene assigned.
- O-Succinylbenzoyl-CoA => CoA + 1,4-Dihydroxy-2-naphthoate in the cytosol. naphthoate synthase (EC 4.1.3.36), no gene assigned.
- 2-Octaprenyl-6-methoxyphenol + 2 ATP + 3 H2O + NAD+ => 2-Octaprenyl-6-methoxy-1,4-benzoquinol + 2 ADP + 3 H+ + NADH + 2 phosphate in the cytosol. 2-octaprenyl-6-methoxyphenol hydroxylase (anaerobic) (EC 1.14.13.-), no gene assigned.
- 3-Octaprenyl-4-hydroxybenzoate + H+ => 2-Octaprenylphenol + CO2 in the cytosol. Octaprenyl-hydroxybenzoate decarboxylase (EC 4.1.1.-), encoded by 1157424.3.401_6.peg.
- 2-Octaprenylphenol + 2 ATP + 3 H2O + NAD+ => 2-Octaprenyl-6-hydroxyphenol + 2 ADP + 3 H+ + NADH + 2 phosphate in the cytosol. 2-Octaprenylphenol hydroxylase (anaerobic), no gene assigned.

Genes: 1157424.3.2568.peg, 1157424.3.401_6.peg